NAD Metabolism in an organism or community that the file does not name
Subsystem of YT_bin_21_pep (JianfengLiu1/Biohydrogen_GEMs_iMeta), a genome-scale metabolic model of an organism or community that the file does not name. It holds 4 reactions and 2 genes.
The model file names no subsystems; reactions are grouped by the subsystem or pathway that their identifiers have in BiGG, VMH, KEGG or MetaCyc, so a group may be only a fragment of its pathway.

1. Nicotinamide ribonucleotide phosphohydrolase (NMNHYD), EC 3.1.3.-, 3.1.3.5
   H2O + NMN -> Phosphate + N Ribosylnicotinamide  (cytosol)
   Genes: YT_bin_21_GM001181

2. Purine nucleoside phosphorylase (PNP), EC 2.4.2.1
   Phosphate + N Ribosylnicotinamide <-> H+ + Nicotinamide + Alpha-D-Ribose 1-phosphate  (cytosol)
   Genes: YT_bin_21_GM001365

3. Nucleotide phosphatase (NP1), EC 2.4.2.1
   H+ + Nicotinate + Alpha-D-Ribose 1-phosphate -> Nicotinate D-ribonucleoside + Phosphate  (cytosol)
   Genes: YT_bin_21_GM001365

4. 5'-nucleotidase (NT5C), EC 3.1.3.-, 3.1.3.5
   H2O + Nicotinate D-ribonucleotide -> Nicotinate D-ribonucleoside + Phosphate  (cytosol)
   Genes: YT_bin_21_GM001181